# Peroxisome - Myxococcus sp. SDU36
KEGG pathway myk04146
Organism: Myxococcus sp. SDU36 (Prokaryotes > Bacteria > Myxococcota > Myxococcus)
Projected from a reference pathway through KEGG orthologs, so not all of it need apply to this organism.
Only part of this genome's gene assignments is listed here.
Class: Cellular Processes > Transport and catabolism

Genes
* icd (KGD87_06835): isocitrate dehydrogenase [K00031; EC 1.1.1.42]
* mvk (KGD87_14675): mevalonate kinase [K00869; EC 2.7.1.36]
* nudC (KGD87_29045): NAD+ diphosphatase [K03426; EC 3.6.1.22]
* KGD87_13440: superoxide dismutase [K04564; EC 1.15.1.1]
